Galactose metabolism in Bacillus subtilis subsp. subtilis str. 168
Subsystem of Bacillus_subtilis_subsp._subtilis_str._168_SEED_model (yw595/SEED), a genome-scale metabolic model of Bacillus subtilis subsp. subtilis str. 168. It holds 5 reactions and 4 genes.
The model file names no subsystems; reactions are grouped by the subsystem or pathway that their identifiers have in BiGG, VMH, KEGG or MetaCyc, so a group may be only a fragment of its pathway.

1. ATP:D-galactose 1-phosphotransferase (rxn00808_2), EC 2.7.1.6
   ATP + Galactose ⇌ ADP + D-Galactose 1-phosphate  (cytosol)
   Genes: peg.3825

2. UTP:alpha-D-hexose-1-phosphate uridylyltransferase (rxn00355_2), EC 2.7.7.10
   UTP + D-Galactose 1-phosphate ⇌ PPi + UDP-galactose  (cytosol)
   Genes: peg.3824

3. UDPglucose 4-epimerase (rxn00214_2), EC 5.1.3.2
   UDP-glucose ⇌ UDP-galactose  (cytosol)
   Genes: peg.3891

4. alpha-D-Glucoside glucohydrolase (rxn00575_2), EC 3.2.1.20
   H2O + Sucrose ⇌ D-Glucose + D-Fructose  (cytosol)
   Genes: peg.3809

5. alpha-D-Glucoside glucohydrolase (rxn00575_2), EC 3.2.1.20
   H2O + Sucrose ⇌ D-Glucose + D-Fructose  (cytosol)
   Genes: peg.3809

Genes: peg.3824, peg.3825, peg.3809, peg.3891